# Cardiolipin Biosynthesis CL(22:6(4Z,7Z,10Z,13Z,16Z,19Z)/22:6(4Z,7Z,10Z,13Z,16Z,19Z)/20:4(5Z,8Z,11Z,14Z)/22:5(4Z,7Z,10Z,13Z,16Z)) (SMP0288025)

Organism: Homo sapiens
Category: Metabolite Pathway / Metabolic

## Reactions among these elements
1. Dihydroxyacetone phosphate + NADH => Glycerol 3-phosphate + NAD; catalysed by Glycerol-3-phosphate dehydrogenase [NAD(+)], cytoplasmic (GPD1)
2. Docosahexaenoyl-CoA + Glycerol 3-phosphate => Coenzyme A + LysoPA(22:6(4Z,7Z,10Z,13Z,16Z,19Z)/0:0); catalysed by Glycerol-3-phosphate acyltransferase (GPAM)
3. LysoPA(22:6(4Z,7Z,10Z,13Z,16Z,19Z)/0:0) + Docosahexaenoyl-CoA => PA(22:6(4Z,7Z,10Z,13Z,16Z,19Z)/22:6(4Z,7Z,10Z,13Z,16Z,19Z)) + Coenzyme A; catalysed by 1-Acyl-sn-glycerol-3-phosphate acyltransferase epsilon (AGPAT5)
4. Cytidine triphosphate + PA(22:6(4Z,7Z,10Z,13Z,16Z,19Z)/22:6(4Z,7Z,10Z,13Z,16Z,19Z)) => Pyrophosphate + CDP-DG(22:6(4Z,7Z,10Z,13Z,16Z,19Z)/22:6(4Z,7Z,10Z,13Z,16Z,19Z)); catalysed by Phosphatidate cytidylyltransferase 2 (CDS2)
5. CDP-DG(22:6(4Z,7Z,10Z,13Z,16Z,19Z)/22:6(4Z,7Z,10Z,13Z,16Z,19Z)) + Glycerol 3-phosphate => PGP(22:6(4Z,7Z,10Z,13Z,16Z,19Z)/22:6(4Z,7Z,10Z,13Z,16Z,19Z)) + Cytidine monophosphate; catalysed by CDP-diacylglycerol--glycerol-3-phosphate 3-phosphatidyltransferase, mitochondrial (PGS1)

## Proteins
Glycerol-3-phosphate dehydrogenase [NAD(+)], cytoplasmic (GPD1, P21695); 1-Acyl-sn-glycerol-3-phosphate acyltransferase epsilon (AGPAT5, Q9NUQ2); Phosphatidate cytidylyltransferase 2 (CDS2, O95674); CDP-diacylglycerol--glycerol-3-phosphate 3-phosphatidyltransferase, mitochondrial (PGS1, Q32NB8); Phosphatidylglycerophosphatase and protein-tyrosine phosphatase 1 (PTPMT1, Q8WUK0); Cardiolipin synthase (CRLS1, Q9UJA2); Glycerol-3-phosphate acyltransferase

## Genes in the diagram
GPAM

## Metabolites
CDP-DG(20:4(5Z,8Z,11Z,14Z)/22:5(4Z,7Z,10Z,13Z,16Z)); CDP-DG(22:6(4Z,7Z,10Z,13Z,16Z,19Z)/22:6(4Z,7Z,10Z,13Z,16Z,19Z)); Coenzyme A; Cytidine monophosphate; Cytidine triphosphate; Dihydroxyacetone phosphate; Docosahexaenoyl-CoA; Glycerol 3-phosphate; Hydrogen Ion; LysoPA(22:6(4Z,7Z,10Z,13Z,16Z,19Z)/0:0); NAD; NADH; PA(22:6(4Z,7Z,10Z,13Z,16Z,19Z)/22:6(4Z,7Z,10Z,13Z,16Z,19Z)); PG(16:0/16:0); PGP(22:6(4Z,7Z,10Z,13Z,16Z,19Z)/22:6(4Z,7Z,10Z,13Z,16Z,19Z)); Phosphate; Pyrophosphate; Water

## Description
Cardiolipin (CL) is an important component of the inner mitochondrial membrane where it constitutes about 20% of the total lipid composition. It is essential for the optimal function of numerous enzymes that are involved in mitochondrial energy metabolism (Wikipedia). Cardiolipin biosynthesis occurs mainly in the mitochondria, but there also exists an alternative synthesis route for CDP-diacylglycerol that takes place in the endoplasmic reticulum. This second route may supplement this pathway. All membrane-localized enzymes are coloured dark green in the image. First, dihydroxyacetone phosphate (or glycerone phosphate) from glycolysis is used by the cytosolic enzyme glycerol-3-phosphate dehydrogenase [NAD(+)] to synthesize sn-glycerol 3-phosphate. Second, the mitochondrial outer membrane enzyme glycerol-3-phosphate acyltransferase esterifies an acyl-group to the sn-1 position of sn-glycerol 3-phosphate to form 1-acyl-sn-glycerol 3-phosphate (lysophosphatidic acid or LPA). Third, the enzyme 1-acyl-sn-glycerol-3-phosphate acyltransferase converts LPA into phosphatidic acid (PA or 1,2-diacyl-sn-glycerol 3-phosphate) by esterifying an acyl-group to the sn-2 position of the glycerol backbone. PA is then transferred to the inner mitochondrial membrane to continue cardiolipin synthesis. Fourth, magnesium-dependent phosphatidate cytidylyltransferase catalyzes the conversion of PA into CDP-diacylglycerol. Fifth, CDP-diacylglycerol--glycerol-3-phosphate 3-phosphatidyltransferase synthesizes phosphatidylglycerophosphate (PGP). Sixth, phosphatidylglycerophosphatase and protein-tyrosine phosphatase dephosphorylates PGP to form phosphatidylglycerol (PG). Last, cardiolipin synthase catalyzes the synthesis of cardiolipin by transferring a phosphatidyl group from a second CDP-diacylglycerol to PG. It requires a divalent metal cation cofactor.

## References
PMID 16678169, PMID 21173190, PMID 22409430, PMID 18238778, PMID 24549054, PMID 7772607, PMID 14702039, PMID 17974005